One subsystem of Skeletal Muscle ['T3(81416)'] (ACabbia/tissueModels-distance), a genome-scale metabolic model of an organism or community that the file does not name: 28 reactions and 8 genes.
The model file names no subsystems; reactions are grouped by the subsystem or pathway that their identifiers have in BiGG, VMH, KEGG or MetaCyc, so a group may be only a fragment of its pathway.

- ATP(4-) + coenzyme A(4-) + pentadecanoic acid <=> AMP(2-) + diphosphate(3-) + pentadecanoyl Coenzyme A in the cytoplasm. fatty-acid--CoA ligase, encoded by HGNC:3571 or HGNC:3569 or HGNC:3570 or HGNC:3570 or HGNC:16496 or HGNC:16496.
- ATP(4-) + coenzyme A(4-) + margarate <=> AMP(2-) + heptadecanoyl coa + diphosphate(3-) in the cytoplasm. fatty-acid--CoA ligase, encoded by HGNC:3571 or HGNC:3569 or HGNC:3570 or HGNC:3570 or HGNC:16496 or HGNC:16496.
- ATP(4-) + coenzyme A(4-) + trans-vaccenate <=> AMP(2-) + (11E)-octadecenoyl-CoA(4-) + diphosphate(3-) in the cytoplasm. fatty-acid--CoA ligase, encoded by HGNC:3569.
- ATP(4-) + coenzyme A(4-) + elaidate <=> AMP(2-) + trans-2-octadecenoyl-CoA + diphosphate(3-) in the cytoplasm. fatty-acid--CoA ligase, encoded by HGNC:3569.
- ATP(4-) + coenzyme A(4-) + linoleate <=> AMP(2-) + linoleoyl-CoA + diphosphate(3-) in the cytoplasm. fatty-acid--CoA ligase (EC 6.2.1.3), encoded by HGNC:24174 or HGNC:3569 or HGNC:3570 or HGNC:3571.
- ATP(4-) + coenzyme A(4-) + linoelaidic acid (all trans C18:2) <=> AMP(2-) + linoelaidyl coenzyme A + diphosphate(3-) in the cytoplasm. fatty-acid--CoA ligase, encoded by HGNC:3569.
- ATP(4-) + coenzyme A(4-) + gamma-linolenate <=> AMP(2-) + gamma-linolenoyl-CoA(4-) + diphosphate(3-) in the cytoplasm. fatty-acid--CoA ligase, encoded by HGNC:16496 or HGNC:16526 or HGNC:24174 or HGNC:3569 or HGNC:3570 or HGNC:3571.
- ATP(4-) + coenzyme A(4-) + alpha-linolenate <=> AMP(2-) + alpha-linolenoyl-CoA + diphosphate(3-) in the cytoplasm. fatty-acid--CoA ligase (EC 6.2.1.3), encoded by HGNC:3569.
- ATP(4-) + coenzyme A(4-) + all-cis-octadeca-6,9,12,15-tetraenoic acid <=> AMP(2-) + diphosphate(3-) + (6Z,9Z,12Z,15Z)-octadecatetraenoyl-CoA(4-) in the cytoplasm. fatty-acid--CoA ligase, encoded by HGNC:3569.
- ATP(4-) + coenzyme A(4-) + all-cis-icosa-8,11,14-trienoate <=> AMP(2-) + all-cis-icosa-8,11,14-trienoyl-CoA + diphosphate(3-) in the cytoplasm. fatty-acid--CoA ligase, encoded by HGNC:3569.
- ATP(4-) + coenzyme A(4-) + icosatetraenoic acid <=> AMP(2-) + (8Z,11Z,14Z,17Z)-icosatetraenoyl-CoA(4-) + diphosphate(3-) in the cytoplasm. fatty-acid--CoA ligase, encoded by HGNC:3569.
- ATP(4-) + coenzyme A(4-) + all-cis-5,8,11,14,17-icosapentaenoate <=> AMP(2-) + diphosphate(3-) + (5Z,8Z,11Z,14Z,17Z)-icosapentaenoyl-CoA(4-) in the cytoplasm. fatty-acid--CoA ligase, encoded by HGNC:3569 or HGNC:16496.
- ATP(4-) + coenzyme A(4-) + phytanate <=> AMP(2-) + phytanoyl-CoA(4-) + diphosphate(3-) in the cytoplasm. fatty-acid--CoA ligase (EC 6.2.1.24), encoded by HGNC:10996.
- all-cis-docosa-7,10,13,16-tetraenoic acid + ATP(4-) + coenzyme A(4-) <=> (7Z,10Z,13Z,16Z)-docosatetraenoyl-CoA(4-) + AMP(2-) + diphosphate(3-) in the cytoplasm. fatty-acid--CoA ligase, encoded by HGNC:3569.
- ATP(4-) + coenzyme A(4-) + (4Z,7Z,10Z,13Z,16Z)-docosa-4,7,10,13,16-pentaenoic acid <=> AMP(2-) + docosa-4,7,10,13,16-pentaenoyl coenzyme A + diphosphate(3-) in the cytoplasm. fatty-acid--CoA ligase, encoded by HGNC:3569.
- ATP(4-) + (7Z,10Z,13Z,16Z,19Z)-docosapentaenoic acid + coenzyme A(4-) <=> AMP(2-) + (7Z,10Z,13Z,16Z,19Z)-docosapentaenoyl-CoA(4-) + diphosphate(3-) in the cytoplasm. fatty-acid--CoA ligase, encoded by HGNC:3569.
- ATP(4-) + coenzyme A(4-) + tetracosatetraenoic acid n-6 <=> AMP(2-) + diphosphate(3-) + tetracosatetraenoyl coenzyme A in the cytoplasm. fatty-acid--CoA ligase, encoded by HGNC:3569.
- ATP(4-) + coenzyme A(4-) + tetracosapentaenoic acid, n-6 <=> AMP(2-) + diphosphate(3-) + (6Z,9Z,12Z,15Z,18Z)-tetracosapentaenoyl-CoA(4-) in the cytoplasm. fatty-acid--CoA ligase, encoded by HGNC:3569 or HGNC:16496.
- ATP(4-) + coenzyme A(4-) + (6Z,9Z,12Z,15Z,18Z)-tetracosapentaenoate <=> AMP(2-) + diphosphate(3-) + (6Z,9Z,12Z,15Z,18Z)-tetracosapentaenoyl-CoA in the cytoplasm. fatty-acid--CoA ligase, encoded by HGNC:3569.
- ATP(4-) + coenzyme A(4-) + (6Z,9Z,12Z,15Z,18Z,21Z)-tetracosahexaenoate <=> AMP(2-) + diphosphate(3-) + (6Z,9Z,12Z,15Z,18Z,21Z)-tetracosahexaenoyl-CoA(4-) in the cytoplasm. fatty-acid--CoA ligase, encoded by HGNC:3569 or HGNC:16496.
- ATP(4-) + coenzyme A(4-) + cerotate <=> AMP(2-) + hexacosanoyl-CoA(4-) + diphosphate(3-) in the cytoplasm. fatty-acid--CoA ligase (n-C26:0), encoded by HGNC:3569.
- ATP(4-) + coenzyme A(4-) + palmitoleate => AMP(2-) + (E)-hexadec-2-enoyl-CoA(4-) + diphosphate(3-) in the cytoplasm. fatty-acid--CoA ligase (hexadecenoate), encoded by HGNC:24174 or HGNC:3569.
- ATP(4-) + coenzyme A(4-) + pristanic acid => AMP(2-) + diphosphate(3-) + pristanoyl-CoA in the cytoplasm. fatty-acid--CoA ligase, encoded by HGNC:10996.
- arachidate + ATP(4-) + coenzyme A(4-) => AMP(2-) + icosanoyl-CoA + diphosphate(3-) in the cytoplasm. fatty-acid--CoA ligase (arachidate, n-C20:0), encoded by HGNC:3569.
- arachidonate + ATP(4-) + coenzyme A(4-) => AMP(2-) + arachidonoyl-CoA(4-) + diphosphate(3-) in the cytoplasm. fatty-acid--CoA ligase (EC 6.2.1.15), encoded by HGNC:3570 or HGNC:3570 or HGNC:3569 or HGNC:3571 or HGNC:3571 or HGNC:16496 or HGNC:16496.
- ATP(4-) + coenzyme A(4-) + lignocerate => AMP(2-) + diphosphate(3-) + tetracosanoyl-CoA(4-) in the cytoplasm. fatty-acid--CoA ligase, encoded by HGNC:3569.
- ATP(4-) + coenzyme A(4-) + (15Z)-tetracosenoate => AMP(2-) + (15Z)-tetracosenoyl-CoA(4-) + diphosphate(3-) in the cytoplasm. fatty-acid--CoA ligase, encoded by HGNC:3569.
- ATP(4-) + butyrate + coenzyme A(4-) => AMP(2-) + butyryl-CoA(4-) + diphosphate(3-) in the mitochondrion. fatty-acid--CoA ligase (butanoate, n-C4:0), mitochondrial (EC 6.2.1.2), encoded by HGNC:18049.

Genes: HGNC:3571, HGNC:3569, HGNC:3570, HGNC:16496, HGNC:24174, HGNC:16526, HGNC:10996, HGNC:18049

Subsystem: Fatty acid activation